Bacillus subtilis subsp. subtilis str. 168_GCF_032681245.1.seed (wupeng1998/PEAR): Valine, leucine and isoleucine biosynthesis
Organism: Bacillus subtilis subsp. subtilis str. 168
12 reactions and 10 genes.
The model file names no subsystems; reactions are grouped by the subsystem or pathway that their identifiers have in BiGG, VMH, KEGG or MetaCyc, so a group may be only a fragment of its pathway.

1. acetyl-CoA:3-methyl-2-oxobutanoate C-acetyltransferase (thioester-hydrolysing, carboxymethyl-forming) (rxn00902_c0), EC 2.3.3.13, 4.1.3.12
   H2O + Acetyl-CoA + 3-Methyl-2-oxobutanoate => CoA + H+ + 2-Isopropylmalate  (cytosol)
   Genes: WP_009967929.1

2. 2-Isopropylmalate hydro-lyase (rxn02789_c0), EC 4.2.1.33
   2-Isopropylmalate <=> H2O + 2-Isopropylmaleate  (cytosol)
   Genes: (WP_003229606.1 and WP_003229604.1) or WP_003229606.1 or WP_003229604.1

3. 3-Isopropylmalate hydro-lyase (rxn02811_c0), EC 4.2.1.33
   3-Isopropylmalate <=> H2O + 2-Isopropylmaleate  (cytosol)
   Genes: (WP_003229606.1 and WP_003229604.1) or WP_003229606.1 or WP_003229604.1

4. (R)-2,3-Dihydroxy-3-methylpentanoate:NADP+ oxidoreductase (isomerizing) (rxn03435_c0), EC 1.1.1.86
   NADP + 2,3-Dihydroxy-3-methylvalerate <=> NADPH + H+ + (R)-3-Hydroxy-3-methyl-2-oxopentanoate  (cytosol)
   Genes: WP_003222549.1

5. 3-Isopropylmalate:NAD+ oxidoreductase (rxn03062_c0), EC 1.1.1.85
   NAD + 3-Isopropylmalate <=> NADH + H+ + 2-isopropyl-3-oxosuccinate  (cytosol)
   Genes: WP_004399139.1

6. 2-Oxo-4-methyl-3-carboxypentanoate decarboxylation (rxn01208_c0)
   H+ + 2-isopropyl-3-oxosuccinate => CO2 + 4MOP  (cytosol)

7. L-Isoleucine:NAD+ oxidoreductase(deaminating) (rxn01573_c0), EC 1.4.1.9
   H2O + NAD + L-Isoleucine <=> NADH + NH3 + H+ + 3MOP  (cytosol)
   Genes: WP_003230309.1

8. (R)-2,3-Dihydroxy-3-methylpentanoate hydro-lyase (rxn03437_c0), EC 4.2.1.9
   2,3-Dihydroxy-3-methylvalerate => H2O + 3MOP  (cytosol)
   Genes: WP_009967560.1

9. (2R,3S)-3-methylmalate:NAD+ oxidoreductase (rxn00735_c0), EC 1.1.1.85
   NADH + CO2 + 2-Oxobutyrate <=> NAD + D-erythro-3-Methylmalate  (cytosol)
   Genes: WP_004399139.1

10. (R)-2,3-Dihydroxy-3-methylbutanoate:NADP+ oxidoreductase (isomerizing) (rxn03068_c0), EC 1.1.1.86
   NADP + 2,3-Dihydroxy-isovalerate <=> NADPH + H+ + 2-Oxo-3-hydroxyisovalerate  (cytosol)
   Genes: WP_003222549.1

11. pyruvate:2-oxobutanoate acetaldehydetransferase (decarboxylating) (rxn08043_c0), EC 2.2.1.6
   Pyruvate + H+ + 2-Oxobutyrate => CO2 + 2-Aceto-2-hydroxybutanoate  (cytosol)
   Genes: WP_004399096.1 or WP_003244057.1 or WP_004398643.1

12. (S)-2-Aceto-2-hydroxybutanoate:NADP+ oxidoreductase (isomerizing) (rxn03436_c0), EC 1.1.1.86, 5.4.99.3
   2-Aceto-2-hydroxybutanoate => (R)-3-Hydroxy-3-methyl-2-oxopentanoate  (cytosol)